Skeletal Muscle ['T1(81384)'] (ACabbia/tissueModels-distance): Pentose phosphate pathway
Organism: an organism or community that the file does not name
9 reactions and 10 genes.
The model file names no subsystems; reactions are grouped by the subsystem or pathway that their identifiers have in BiGG, VMH, KEGG or MetaCyc, so a group may be only a fragment of its pathway.

reaction | equation | compartment | EC | gene rule | PMID
glucose 6-phosphate dehydrogenase | D-glucopyranose 6-phosphate(2-) + NADP(3-) <=> 6-O-phosphonato-D-glucono-1,5-lactone(2-) + H+ + NADPH(4-) | cytoplasm | 1.1.1.363, 1.1.1.49 | HGNC:4057 | -
6-phosphogluconolactonase, endoplasmic reticulum | 6-O-phosphonato-D-glucono-1,5-lactone(2-) + H2O => 6-phosphonatooxy-D-gluconate + H+ | endoplasmic reticulum | 3.1.1.31 | HGNC:4795 | -
phosphogluconate dehydrogenase, endoplasmic reticulum | 6-phosphonatooxy-D-gluconate + NADP(3-) => CO2 + NADPH(4-) + D-ribulose 5-phosphate(2-) | endoplasmic reticulum | 1.1.1.351, 1.1.1.44 | HGNC:8891 | -
ribose-5-phosphate isomerase | alpha-D-ribofuranose 5-phosphate <=> D-ribulose 5-phosphate(2-) | cytoplasm | 5.3.1.6 | HGNC:10297 | -
ribulose 5-phosphate 3-epimerase | D-ribulose 5-phosphate(2-) <=> D-xylulose 5-phosphate(2-) | cytoplasm | 5.1.3.1 | HGNC:10293 | -
transketolase | alpha-D-ribofuranose 5-phosphate + D-xylulose 5-phosphate(2-) <=> glyceraldehyde 3-phosphate(2-) + sedoheptulose 7-phosphate(2-) | cytoplasm | 2.2.1.1 | HGNC:11834 or HGNC:11835 or HGNC:25313 | -
transaldolase | glyceraldehyde 3-phosphate(2-) + sedoheptulose 7-phosphate(2-) <=> D-erythrose 4-phosphate(2-) + D-fructose 6-phosphate(2-) | cytoplasm | 2.2.1.2 | HGNC:11559 | -
transketolase | D-erythrose 4-phosphate(2-) + D-xylulose 5-phosphate(2-) <=> D-fructose 6-phosphate(2-) + glyceraldehyde 3-phosphate(2-) | cytoplasm | 2.2.1.1 | HGNC:11834 or HGNC:11835 or HGNC:25313 | -
2-Deoxy-D-ribose 1-phosphate 1,5-phosphomutase Pentose phosphate pathway EC:5.4.2.7 | 2-deoxy-D-ribofuranose 1-phosphate(2-) <=> 2-deoxy-D-ribose 5-phosphate(2-) | cytoplasm | - | HGNC:8906 | -

Genes: HGNC:4057, HGNC:8891, HGNC:4795, HGNC:10293, HGNC:10297, HGNC:11559, HGNC:11834, HGNC:11835, HGNC:25313, HGNC:8906